Mada85 (Talon-Jost/SynCom): glucose and glucose-1-phosphate degradation
Organism: an organism or community that the file does not name
8 reactions and 6 genes.

- D-Glucose + ATP => H+ + ADP + D-glucose-6-phosphate in the cytosol. ATP:D-glucose 6-phosphotransferase (EC 2.7.1.1, 2.7.1.2), encoded by gnl_DSMZ_unitig_0_quiver_consensus_1389024_1389956 or gnl_DSMZ_unitig_0_quiver_consensus_1389965_1390927 or gnl_DSMZ_unitig_0_quiver_consensus_1551657_1550896 or gnl_DSMZ_unitig_0_quiver_consensus_1924343_1925011. KEGG R00299; MetaNetX MNXR100612.
- Glucose-1-phosphate <=> D-glucose-6-phosphate in the cytosol. alpha-D-Glucose 1-phosphate 1,6-phosphomutase (EC 5.4.2.2, 2.7.5.1), encoded by gnl_DSMZ_unitig_0_quiver_consensus_2338819_2337404 or gnl_DSMZ_unitig_0_quiver_consensus_2406976_2408379. KEGG R08639; MetaNetX MNXR102548.
- Ribose 1-phosphate <=> ribose-5-phosphate in the cytosol. D-Ribose 1,5-phosphomutase (EC 5.4.2.2, 2.7.5.1), encoded by gnl_DSMZ_unitig_0_quiver_consensus_2338819_2337404 or gnl_DSMZ_unitig_0_quiver_consensus_2406976_2408379. MetaNetX MNXR106810.
- beta-D-Glucose + ATP => H+ + ADP + beta-D-Glucose 6-phosphate in the cytosol. ATP:beta-D-glucose 6-phosphotransferase (EC 2.7.1.1, 2.7.1.2), encoded by gnl_DSMZ_unitig_0_quiver_consensus_1389024_1389956 or gnl_DSMZ_unitig_0_quiver_consensus_1389965_1390927 or gnl_DSMZ_unitig_0_quiver_consensus_1551657_1550896 or gnl_DSMZ_unitig_0_quiver_consensus_1924343_1925011. KEGG R01600; MetaNetX MNXR107081.
- Glucose-1-phosphate <=> beta-D-Glucose 6-phosphate in the cytosol. alpha-D-glucose 1,6-phosphomutase (EC 5.4.2.2, 2.7.5.1), encoded by gnl_DSMZ_unitig_0_quiver_consensus_2338819_2337404 or gnl_DSMZ_unitig_0_quiver_consensus_2406976_2408379.
- alpha-D-Hexose 1-phosphate <=> alpha-D-Hexose 6-phosphate in the cytosol. alpha-D-Hexose 1-phosphate 1,6-phosphomutase (EC 5.4.2.2, 2.7.5.1), encoded by gnl_DSMZ_unitig_0_quiver_consensus_2338819_2337404 or gnl_DSMZ_unitig_0_quiver_consensus_2406976_2408379. KEGG R03319; MetaNetX MNXR108091.
- Ribose 1-phosphate <=> alpha-D-Ribose 5-phosphate in the cytosol. D-Ribose 1,5-phosphomutase (EC 5.4.2.2, 2.7.5.1), encoded by gnl_DSMZ_unitig_0_quiver_consensus_2338819_2337404 or gnl_DSMZ_unitig_0_quiver_consensus_2406976_2408379.
- ATP + ALPHA-D-GLUCOSE => H+ + ADP + 6-O-phosphonato-alpha-D-glucopyranose in the cytosol. ATP:alpha-D-glucose 6-phosphotransferase (EC 2.7.1.1, 2.7.1.2), encoded by gnl_DSMZ_unitig_0_quiver_consensus_1389024_1389956 or gnl_DSMZ_unitig_0_quiver_consensus_1389965_1390927 or gnl_DSMZ_unitig_0_quiver_consensus_1551657_1550896 or gnl_DSMZ_unitig_0_quiver_consensus_1924343_1925011.

Genes: gnl_DSMZ_unitig_0_quiver_consensus_1389024_1389956, gnl_DSMZ_unitig_0_quiver_consensus_1389965_1390927, gnl_DSMZ_unitig_0_quiver_consensus_1551657_1550896, gnl_DSMZ_unitig_0_quiver_consensus_1924343_1925011, gnl_DSMZ_unitig_0_quiver_consensus_2338819_2337404, gnl_DSMZ_unitig_0_quiver_consensus_2406976_2408379